One subsystem of 645462.3 (emmamglass/PATHGENN), a genome-scale metabolic model of Clostridioides difficile CD196: 3 reactions and 3 genes.
The model file names no subsystems; reactions are grouped by the subsystem or pathway that their identifiers have in BiGG, VMH, KEGG or MetaCyc, so a group may be only a fragment of its pathway.
Identifiers like mgy:MGMSRv2__3679 are KEGG genes, often of other species, which seem to stand in for this genome's matching genes.

- 5-Fluoromuconolactone + H2O <=> F- + 2 H+ + Maleylacetate in the cytosol. 5-fluoromuconolactone lactonohydrolase (EC 3.1.1.45), encoded by mgy:MGMSRv2__3679 or hmi:soil367_17580.
- 4-Fluoromuconolactone + H2O <=> 2 H+ + F- + Maleylacetate in the cytosol. 4-fluoromuconolactone lactonohydrolase (EC 3.1.1.45), encoded by mgy:MGMSRv2__3679 or hmi:soil367_17580.
- 4-Fluoromuconolactone => 3-Fluoro-cis,cis-muconate + H+ in the cytosol. 4-fluoromuconolactone lyase (decyclizing) (EC 5.5.1.1), encoded by psuu:Psuf_018500.

Subsystem: Fluorobenzoate degradation